One subsystem of PlantCoreMetabolism v2.0.0 (ljs1002/A-role-for-fermentation-in-aerobic-conditions-as-revealed-by-computational-analysis), a genome-scale metabolic model of an organism or community that the file does not name: 4 reactions.

reaction | equation | compartment | EC | gene rule | PMID
RXN-7978:NIL | CPD1F-130 + 2 Reduced_ferredoxins + OXYGEN-MOLECULE + 2 H+ -> H2O + 2 Oxidized_ferredoxins + CPD1F-131 | plastid | 1.14.13.90 | - | -
RXN-7979:NIL | CPD1F-131 + 2 Reduced_ferredoxins + OXYGEN-MOLECULE + 2 H+ -> CPD1F-133 + H2O + 2 Oxidized_ferredoxins | plastid | 1.14.13.90 | - | -
RXN-7984:NIL | CPD1F-133 + L-Ascorbate -> CPD1F-131 + H2O + L-DEHYDRO-ASCORBATE | plastid | 1.10.99.3 | - | -
RXN-7985:NIL | CPD1F-131 + L-Ascorbate -> CPD1F-130 + H2O + L-DEHYDRO-ASCORBATE | plastid | 1.10.99.3 | - | -

Subsystem: antheraxanthinandviolaxanthinbiosynthesis